Vitamins and Cofactor Biosynthesis in an organism or community that the file does not name
Subsystem of model (Unsaif/metabolic_modelling_advancements), a genome-scale metabolic model of an organism or community that the file does not name. It holds 6 reactions and 4 genes.
The model file names no subsystems; reactions are grouped by the subsystem or pathway that their identifiers have in BiGG, VMH, KEGG or MetaCyc, so a group may be only a fragment of its pathway.

- CoA + H2O => 2 H+ + Pantetheine 4'-phosphate + Adenosine 3',5'-bisphosphate in the cytosol. Acyl Carrier Protein Synthase (EC 3.6.1.-), encoded by NP_218189.1.
- 4-Amino-5-hydroxymethyl-2-methylpyrimidine + CTP => 4-Amino-2-methyl-5-phosphomethylpyrimidine + CDP + H+ in the cytosol. Hydroxymethylpyrimidine kinase (CTP), encoded by NP_214936.1.
- 4-Amino-5-hydroxymethyl-2-methylpyrimidine + UTP => 4-Amino-2-methyl-5-phosphomethylpyrimidine + H+ + UDP in the cytosol. Hydroxymethylpyrimidine kinase (UTP), encoded by NP_214936.1.
- 4-Amino-5-hydroxymethyl-2-methylpyrimidine + GTP => 4-Amino-2-methyl-5-phosphomethylpyrimidine + GDP + H+ in the cytosol. Hydroxymethylpyrimidine kinase (GTP), encoded by NP_214936.1.
- 2-C-methyl-D-erythritol 2,4-cyclodiphosphate + H+ + Ferredoxin (reduced form 4:2) => 1-hydroxy-2-methyl-2-(E)-butenyl 4-diphosphate + H2O + Ferredoxin (oxidized form 4:2) in the cytosol. 2C-methyl-D-erythritol 2,4 cyclodiphosphate dehydratase, encoded by NP_217384.1.
- D-4'-Phosphopantothenate + CTP + L-Cysteine => N-((R)-4-Phosphopantothenoyl)-L-cysteine + CDP + H+ + Phosphate in the cytosol. Phosphopantothenate-cysteine ligase (EC 6.3.2.5), encoded by NP_215907.1.

Genes: NP_218189.1, NP_214936.1, NP_217384.1, NP_215907.1